Aromatic Compound degradation in Halomonas
Subsystem of HalomonasModelFBC (EnuhBlaise/Halomonas-elongata-Genome-Scale-Model), a genome-scale metabolic model of Halomonas. It holds 5 reactions and 2 genes.
The model file names no subsystems; reactions are grouped by the subsystem or pathway that their identifiers have in BiGG, VMH, KEGG or MetaCyc, so a group may be only a fragment of its pathway.

reaction | equation | compartment | EC | gene rule | PMID
Benzoylsuccinyl-CoA thiolase | Coenzyme A + 4 H+ + O-Succinylbenzoyl-CoA ⇌ Succinyl-CoA + Benzoyl-CoA | cytosol | - | - | -
Succinyl:benzoate CoA transferase | 4 H+ + Succinyl-CoA + Benzoate ⇌ Succinate + Benzoyl-CoA | cytosol | - | fig_2745_489_peg_2047 | -
Succinyl:4-hydroxybenzoate CoA transferase | 4-Hydroxybenzoate + Succinyl-CoA ⇌ Succinate + 4 hydroxybenoyl CoA | cytosol | - | fig_2745_489_peg_2047 | -
4-hydroxybenzoylCoA reducatse | 6 H+ + 4 hydroxybenoyl CoA + Ferredoxin (reduced form 4:2) → H2O + Benzoyl-CoA + Ferredoxin (oxidized form 4:2) | cytosol | - | - | -
VNDH 2 | H2O + Nicotinamide adenine dinucleotide + 4-Hydroxybenzaldehyde → 4-Hydroxybenzoate + 2 H+ + Nicotinamide adenine dinucleotide - reduced | cytosol | 1.2.1.64 | fig_2745_489_peg_1050 | -